One subsystem of C_beijerinckii_791 (DriesClose/Validation-PaRMMoSaHN), a genome-scale metabolic model of an organism or community that the file does not name: 57 reactions and 9 genes.

1. Dodecanoyl-[acyl-carrier protein]:malonyl-CoA C-acyltransferase(decarboxylating, oxoacyl- and enoyl-reducing), EC 1.3.1.9
   H+ + NADH + (2E)-Dodecenoyl-[acp] -> NAD + Dodecanoyl-ACP  (cytosol)
   Genes: HFBJIN_10850 or HFBJIN_10905

2. dodecanoyl-[acyl-carrier-protein]:malonyl-[acyl-carrier-protein] C-acyltransferase (decarboxylating), EC 2.3.1.179, 2.3.1.41
   H+ + Dodecanoyl-ACP + Malonyl-acyl-carrierprotein- -> CO2 + 3-oxotetradecanoyl-acp + ACP  (cytosol)
   Genes: HFBJIN_05810 or HFBJIN_05830 or HFBJIN_10905 or HFBJIN_20365

3. (3R)-3-Hydroxytetradecanoyl-[acyl-carrier-protein]:NADP+ oxidoreductase, EC 2.3.1.86
   NADP + HMA <-> H+ + NADPH + 3-oxotetradecanoyl-acp  (cytosol)
   Genes: HFBJIN_10905 or HFBJIN_12485 or HFBJIN_17465 or HFBJIN_19930

4. (3R)-3-Hydroxybutanoyl-[acyl-carrier-protein] hydro-lyase, EC 4.2.1.59, 4.2.1.58, 4.2.1.60, 4.2.1.61
   (R)-3-Hydroxybutanoyl-[acyl-carrier protein] -> H2O + But-2-enoyl-[acyl-carrier protein]  (cytosol)
   Genes: HFBJIN_05840

5. Butyryl-[acyl-carrier protein]:malonyl-CoA C-acyltransferase(decarboxylating, oxoacyl- and enoyl-reducing), EC 1.3.1.9
   H+ + NADH + But-2-enoyl-[acyl-carrier protein] -> NAD + Butyryl-ACP  (cytosol)
   Genes: HFBJIN_10850 or HFBJIN_10905

6. butyryl-[acyl-carrier protein]:malonyl-[acyl-carrier-protein] C-acyltransferase (decarboxylating), EC 2.3.1.179, 2.3.1.41
   H+ + Butyryl-ACP + Malonyl-acyl-carrierprotein- -> CO2 + 3-Oxohexanoyl-[acp] + ACP  (cytosol)
   Genes: HFBJIN_05810 or HFBJIN_05830 or HFBJIN_10905 or HFBJIN_20365

7. (3R)-3-Hydroxyhexanoyl-[acyl-carrier-protein]:NADP+ oxidoreductase, EC 2.3.1.86
   NADP + D-3-Hydroxyhexanoyl-[acp] <-> H+ + NADPH + 3-Oxohexanoyl-[acp]  (cytosol)
   Genes: HFBJIN_10905 or HFBJIN_12485 or HFBJIN_17465 or HFBJIN_19930

8. 3-hydroxyacyl-[acyl-carrier-protein] dehydratase (n-C4:0), EC 4.2.1.59, 4.2.1.58, 4.2.1.60, 4.2.1.61
   (R)-3-Hydroxyacyl-[acyl-carrier protein] <-> H2O + But-2-enoyl-[acyl-carrier protein]  (cytosol)
   Genes: HFBJIN_05840

9. (3R)-3-Hydroxybutanoyl-[acyl-carrier-protein] hydro-lyase, EC 2.3.1.86
   D-3-Hydroxyhexanoyl-[acp] <-> H2O + (2E)-Hexenoyl-[acp]  (cytosol)
   Genes: HFBJIN_05840 or HFBJIN_10905

10. Hexanoyl-[acyl-carrier protein]:malonyl-CoA C-acyltransferase(decarboxylating, oxoacyl- and enoyl-reducing), EC 1.3.1.9
   H+ + NADH + (2E)-Hexenoyl-[acp] -> NAD + Hexanoyl-ACP  (cytosol)
   Genes: HFBJIN_10850 or HFBJIN_10905

11. hexanoyl-[acyl-carrier protein]:malonyl-[acyl-carrier-protein] C-acyltransferase (decarboxylating), EC 2.3.1.179, 2.3.1.41
   H+ + Hexanoyl-ACP + Malonyl-acyl-carrierprotein- -> CO2 + 3-oxooctanoyl-acp + ACP  (cytosol)
   Genes: HFBJIN_05810 or HFBJIN_05830 or HFBJIN_10905 or HFBJIN_20365

12. (3R)-3-Hydroxyoctanoyl-[acyl-carrier-protein]:NADP+ oxidoreductase, EC 2.3.1.86
   NADP + (R)-3-Hydroxyoctanoyl-[acyl-carrier protein] <-> H+ + NADPH + 3-oxooctanoyl-acp  (cytosol)
   Genes: HFBJIN_10905 or HFBJIN_12485 or HFBJIN_17465 or HFBJIN_19930

13. (3R)-3-Hydroxypalmitoyl-[acyl-carrier-protein] hydro-lyase, EC 2.3.1.86
   R-3-hydroxypalmitoyl-acyl-carrierprotein- <-> H2O + (2E)-Hexadecenoyl-[acp]  (cytosol)
   Genes: HFBJIN_05840 or HFBJIN_10905

14. Hexadecanoyl-[acyl-carrier protein]:malonyl-CoA C-acyltransferase(decarboxylating, oxoacyl- and enoyl-reducing), EC 1.3.1.9
   H+ + NADH + (2E)-Hexadecenoyl-[acp] -> NAD + hexadecanoyl-acp  (cytosol)
   Genes: HFBJIN_10850 or HFBJIN_10905

15. trans hexadecenoyl-[acp] reductase, EC 1.3.1.9
   H+ + NADH + (2E)-Hexadecenoyl-[acp] -> NAD + Palmitoyl-ACP  (cytosol)
   Genes: HFBJIN_10850

16. 3-oxoacyl-[acyl-carrier-protein] synthase (n-C18:0), EC 2.3.1.179, 2.3.1.41
   H+ + Malonyl-acyl-carrierprotein- + Palmitoyl-ACP -> CO2 + ACP + 3-Oxooctadecanoyl-[acyl-carrier protein]  (cytosol)
   Genes: HFBJIN_05830 or HFBJIN_20365

17. 3-oxoacyl-[acyl-carrier-protein] reductase (n-C18:0), EC 1.1.1.100
   H+ + NADPH + 3-Oxooctadecanoyl-[acyl-carrier protein] <-> NADP + R-3-Hydroxyoctadecanoyl-acyl-carrierprotein-  (cytosol)
   Genes: HFBJIN_12485 or HFBJIN_17465 or HFBJIN_19930

18. 3-hydroxyacyl-[acyl-carrier-protein] dehydratase (n-C18:0), EC 4.2.1.59, 4.2.1.58, 4.2.1.60, 4.2.1.61
   R-3-Hydroxyoctadecanoyl-acyl-carrierprotein- -> H2O + trans-octadec-2-enoyl-[acyl-carrier protein]  (cytosol)
   Genes: HFBJIN_05840

19. (3R)-3-Hydroxybutanoyl-[acyl-carrier-protein] hydro-lyase, EC 2.3.1.86
   (R)-3-Hydroxyoctanoyl-[acyl-carrier protein] -> H2O + (2E)-Octenoyl-[acp]  (cytosol)
   Genes: HFBJIN_05840 or HFBJIN_10905

20. Octanoyl-[acyl-carrier protein]:malonyl-CoA C-acyltransferase(decarboxylating, oxoacyl- and enoyl-reducing), EC 1.3.1.9
   H+ + NADH + (2E)-Octenoyl-[acp] -> NAD + Octanoyl-ACP  (cytosol)
   Genes: HFBJIN_10850 or HFBJIN_10905

21. Octanoyl-[acyl-carrier protein]:malonyl-[acyl-carrier-protein] C-acyltransferase (decarboxylating), EC 2.3.1.179, 2.3.1.41
   H+ + Octanoyl-ACP + Malonyl-acyl-carrierprotein- -> CO2 + 3-oxodecanoyl-acp + ACP  (cytosol)
   Genes: HFBJIN_05810 or HFBJIN_05830 or HFBJIN_10905 or HFBJIN_20365

22. (3R)-3-Hydroxydecanoyl-[acyl-carrier-protein]:NADP+ oxidoreductase, EC 2.3.1.86
   H+ + NADPH + 3-oxodecanoyl-acp -> NADP + (R)-3-Hydroxydecanoyl-[acyl-carrier protein]  (cytosol)
   Genes: HFBJIN_10905 or HFBJIN_12485 or HFBJIN_17465 or HFBJIN_19930

23. (3R)-3-Hydroxybutanoyl-[acyl-carrier-protein] hydro-lyase, EC 2.3.1.86
   (R)-3-Hydroxydecanoyl-[acyl-carrier protein] <-> H2O + (2E)-Decenoyl-[acp]  (cytosol)
   Genes: HFBJIN_05840 or HFBJIN_10905

24. Decanoyl-[acyl-carrier protein]:malonyl-CoA C-acyltransferase(decarboxylating, oxoacyl- and enoyl-reducing), EC 1.3.1.9
   H+ + NADH + (2E)-Decenoyl-[acp] -> NAD + Decanoyl-ACP  (cytosol)
   Genes: HFBJIN_10850 or HFBJIN_10905

25. Decanoyl-[acyl-carrier protein]:malonyl-[acyl-carrier-protein] C-acyltransferase (decarboxylating), EC 2.3.1.179, 2.3.1.41
   H+ + Decanoyl-ACP + Malonyl-acyl-carrierprotein- -> CO2 + 3-oxododecanoyl-acp + ACP  (cytosol)
   Genes: HFBJIN_05810 or HFBJIN_05830 or HFBJIN_10905 or HFBJIN_20365

26. (3R)-3-Hydroxydodecanoyl-[acyl-carrier-protein]:NADP+ oxidoreductase, EC 2.3.1.86
   NADP + D-3-Hydroxydodecanoyl-[acp] <-> H+ + NADPH + 3-oxododecanoyl-acp  (cytosol)
   Genes: HFBJIN_10905 or HFBJIN_12485 or HFBJIN_17465 or HFBJIN_19930

27. (3R)-3-Hydroxypalmitoyl-[acyl-carrier-protein] hydro-lyase, EC 2.3.1.86
   HMA <-> H2O + (2E)-Tetradecenoyl-[acp]  (cytosol)
   Genes: HFBJIN_05840 or HFBJIN_10905

28. Tetradecanoyl-[acyl-carrier protein]:malonyl-CoA C-acyltransferase(decarboxylating, oxoacyl- and enoyl-reducing), EC 1.3.1.9
   H+ + NADH + (2E)-Tetradecenoyl-[acp] -> NAD + Myristoyl-ACP  (cytosol)
   Genes: HFBJIN_10850 or HFBJIN_10905

29. Tetradecanoyl-[acyl-carrier protein]:malonyl-[acyl-carrier-protein] C-acyltransferase (decarboxylating), EC 2.3.1.179, 2.3.1.41
   H+ + Myristoyl-ACP + Malonyl-acyl-carrierprotein- -> CO2 + 3-oxohexadecanoyl-acp + ACP  (cytosol)
   Genes: HFBJIN_05810 or HFBJIN_05830 or HFBJIN_10905 or HFBJIN_20365

30. (3R)-3-Hydroxypalmitoyl-[acyl-carrier-protein]:NADP+ oxidoreductase, EC 2.3.1.86
   NADP + R-3-hydroxypalmitoyl-acyl-carrierprotein- <-> H+ + NADPH + 3-oxohexadecanoyl-acp  (cytosol)
   Genes: HFBJIN_10905 or HFBJIN_12485 or HFBJIN_17465 or HFBJIN_19930

31. (3R)-3-Hydroxybutanoyl-[acyl-carrier protein]:NADP+ oxidoreductase, EC 2.3.1.86
   NADP + (R)-3-Hydroxybutanoyl-[acyl-carrier protein] <-> H+ + NADPH + Acetoacetyl-ACP  (cytosol)
   Genes: HFBJIN_10905 or HFBJIN_12485 or HFBJIN_17465 or HFBJIN_19930

32. acyl-[acyl-carrier-protein]:NAD+ oxidoreductase, EC 1.3.1.9
   H+ + NADH + trans-2,3-Dehydroacyl-[acyl-carrier protein] -> NAD + Acyl-[acyl-carrier protein]  (cytosol)
   Genes: HFBJIN_10850

33. (3R)-3-Hydroxypalmitoyl-[acyl-carrier protein] hydro-lyase, EC 4.2.1.59, 4.2.1.58, 4.2.1.60, 4.2.1.61
   R-3-hydroxypalmitoyl-acyl-carrierprotein- <-> H2O + 2-Hexadecenoyl-[acyl-carrier protein]  (cytosol)
   Genes: HFBJIN_05840

34. rxn07579, EC 1.3.1.9
   H+ + NADH + (2E)-Octadecenoyl-[acp] -> NAD + Stearoyl-[acyl-carrier protein]  (cytosol)
   Genes: HFBJIN_10850

35. 3-oxoacyl-[acyl-carrier-protein] synthase (n-C12:1), EC 2.3.1.179, 2.3.1.41
   H+ + Malonyl-acyl-carrierprotein- + cis-dec-3-enoyl-[acyl-carrier protein] -> CO2 + ACP + 3-oxo-cis-dodec-5-enoyl-[acyl-carrier protein]  (cytosol)
   Genes: HFBJIN_05830 or HFBJIN_20365

36. 3-oxoacyl-[acyl-carrier-protein] reductase (n-C12:1), EC 1.1.1.100
   H+ + NADPH + 3-oxo-cis-dodec-5-enoyl-[acyl-carrier protein] <-> NADP + (R)-3-hydroxy-cis-dodec-5-enoyl-[acyl-carrier protein]  (cytosol)
   Genes: HFBJIN_12485 or HFBJIN_17465 or HFBJIN_19930

37. 3-hydroxyacyl-[acyl-carrier-protein] dehydratase (n-C12:1), EC 4.2.1.59, 4.2.1.58, 4.2.1.60, 4.2.1.61
   (R)-3-hydroxy-cis-dodec-5-enoyl-[acyl-carrier protein] -> H2O + trans-3-cis-5-dodecenoyl-[acyl-carrier protein]  (cytosol)
   Genes: HFBJIN_05840

38. enoyl-[acyl-carrier-protein] reductase (NADH) (n-C12:1), EC 1.3.1.9
   H+ + NADH + trans-3-cis-5-dodecenoyl-[acyl-carrier protein] <-> NAD + cis-dodec-5-enoyl-[acyl-carrier protein]  (cytosol)
   Genes: HFBJIN_10850

39. 3-oxoacyl-[acyl-carrier-protein] synthase (n-C14:1), EC 2.3.1.179, 2.3.1.41
   H+ + Malonyl-acyl-carrierprotein- + cis-dodec-5-enoyl-[acyl-carrier protein] -> CO2 + ACP + 3-oxo-cis-myristol-7-eoyl-[acyl-carrier protein]  (cytosol)
   Genes: HFBJIN_05830 or HFBJIN_20365

40. 3-oxoacyl-[acyl-carrier-protein] reductase (n-C14:1), EC 1.1.1.100
   H+ + NADPH + 3-oxo-cis-myristol-7-eoyl-[acyl-carrier protein] <-> NADP + (R)-3-hydroxy-cis-myristol-7-eoyl-[acyl-carrier protein]  (cytosol)
   Genes: HFBJIN_12485 or HFBJIN_17465 or HFBJIN_19930

41. 3-hydroxyacyl-[acyl-carrier-protein] dehydratase (n-C14:1), EC 4.2.1.59, 4.2.1.58, 4.2.1.60, 4.2.1.61
   (R)-3-hydroxy-cis-myristol-7-eoyl-[acyl-carrier protein] -> H2O + trans-3-cis-7-myristoleoyl-[acyl-carrier protein]  (cytosol)
   Genes: HFBJIN_05840

42. enoyl-[acyl-carrier-protein] reductase (NADH) (n-C14:1), EC 1.3.1.9
   H+ + NADH + trans-3-cis-7-myristoleoyl-[acyl-carrier protein] <-> NAD + Tetradecenoyl-ACP  (cytosol)
   Genes: HFBJIN_10850

43. 3-oxoacyl-[acyl-carrier-protein] synthase (n-C16:1), EC 2.3.1.179, 2.3.1.41
   H+ + Malonyl-acyl-carrierprotein- + Tetradecenoyl-ACP -> CO2 + ACP + 3-oxo-cis-palm-9-eoyl-[acyl-carrier protein]  (cytosol)
   Genes: HFBJIN_05830 or HFBJIN_20365

44. 3-oxoacyl-[acyl-carrier-protein] reductase (n-C16:1), EC 1.1.1.100
   H+ + NADPH + 3-oxo-cis-palm-9-eoyl-[acyl-carrier protein] <-> NADP + (R)-3-hydroxy-cis-palm-9-eoyl-[acyl-carrier protein]  (cytosol)
   Genes: HFBJIN_12485 or HFBJIN_17465 or HFBJIN_19930

45. 3-hydroxyacyl-[acyl-carrier-protein] dehydratase (n-C16:1), EC 4.2.1.59, 4.2.1.58, 4.2.1.60, 4.2.1.61
   (R)-3-hydroxy-cis-palm-9-eoyl-[acyl-carrier protein] -> H2O + trans-3-cis-9-palmitoleoyl-[acyl-carrier protein]  (cytosol)
   Genes: HFBJIN_05840

46. enoyl-[acyl-carrier-protein] reductase (NADH) (n-C16:1), EC 1.3.1.9
   H+ + NADH + trans-3-cis-9-palmitoleoyl-[acyl-carrier protein] <-> NAD + Hexadecenoyl-ACP  (cytosol)
   Genes: HFBJIN_10850

47. 3-oxoacyl-[acyl-carrier-protein] synthase (n-C18:1), EC 2.3.1.179, 2.3.1.41
   H+ + Malonyl-acyl-carrierprotein- + Hexadecenoyl-ACP -> CO2 + ACP + 3-oxo-cis-vacc-11-enoyl-[acyl-carrier protein]  (cytosol)
   Genes: HFBJIN_05830 or HFBJIN_20365

48. 3-oxoacyl-[acyl-carrier-protein] reductase (n-C18:1), EC 1.1.1.100
   H+ + NADPH + 3-oxo-cis-vacc-11-enoyl-[acyl-carrier protein] <-> NADP + (R)-3-hydroxy-cis-vacc-11-enoyl-[acyl-carrier protein]  (cytosol)
   Genes: HFBJIN_12485 or HFBJIN_17465 or HFBJIN_19930

49. 3-hydroxyacyl-[acyl-carrier-protein] dehydratase (n-C18:1), EC 4.2.1.59, 4.2.1.58, 4.2.1.60, 4.2.1.61
   (R)-3-hydroxy-cis-vacc-11-enoyl-[acyl-carrier protein] -> H2O + trans-3-cis-11-vacceoyl-[acyl-carrier protein]  (cytosol)
   Genes: HFBJIN_05840

50. enoyl-[acyl-carrier-protein] reductase (NADH) (n-C18:1), EC 1.3.1.9
   H+ + NADH + trans-3-cis-11-vacceoyl-[acyl-carrier protein] <-> NAD + Octadecenoyl-ACP  (cytosol)
   Genes: HFBJIN_10850

51. b-ketoacyl synthetase (Iso-C14:0), EC 2.3.1.179, 2.3.1.41
   12 H+ + 8 NADPH + 4 Malonyl-acyl-carrierprotein- + Iso-C6:0 ACP -> 4 H2O + 4 CO2 + 8 NADP + 4 ACP + Iso-C14:0 ACP  (cytosol)
   Genes: HFBJIN_05830 or HFBJIN_20365

52. b-ketoacyl synthetase (Iso-C15:0), EC 2.3.1.179, 2.3.1.41
   12 H+ + 8 NADPH + 4 Malonyl-acyl-carrierprotein- + Iso-C7:0 ACP -> 4 H2O + 4 CO2 + 8 NADP + 4 ACP + iso-C15:0 ACP  (cytosol)
   Genes: HFBJIN_05830 or HFBJIN_20365

53. b-ketoacyl synthetase (C15:0), EC 2.3.1.179, 2.3.1.41
   15 H+ + 10 NADPH + 5 Malonyl-acyl-carrierprotein- + Fatty Acid (n-C5:0 ACP) -> 5 H2O + 5 CO2 + 10 NADP + 5 ACP + pentadecanoyl-ACP (n-C15:0ACP)  (cytosol)
   Genes: HFBJIN_05830 or HFBJIN_20365

54. b-ketoacyl synthetase (Iso-C16:0), EC 2.3.1.179, 2.3.1.41
   15 H+ + 10 NADPH + 5 Malonyl-acyl-carrierprotein- + Iso-C6:0 ACP -> 5 H2O + 5 CO2 + 10 NADP + 5 ACP + Iso-C16:0 ACP  (cytosol)
   Genes: HFBJIN_05830 or HFBJIN_20365

55. b-ketoacyl synthetase (C17:0), EC 2.3.1.179, 2.3.1.41
   18 H+ + 12 NADPH + 6 Malonyl-acyl-carrierprotein- + Fatty Acid (n-C5:0 ACP) -> 6 H2O + 6 CO2 + 12 NADP + 6 ACP + heptadecanoyl-ACP (n-C17:0ACP)  (cytosol)
   Genes: HFBJIN_05830 or HFBJIN_20365

56. MALONYL-ACPDECARBOX-RXN, EC 2.3.1.179, 2.3.1.41
   H+ + Malonyl-acyl-carrierprotein- -> CO2 + Acetyl-ACP  (cytosol)
   Genes: HFBJIN_05830 or HFBJIN_20365

57. Acyl-[acyl-carrier-protein]:malonyl-[acyl-carrier-protein] C-acyltransferase (decarboxylating), EC 2.3.1.179, 2.3.1.41
   H+ + Malonyl-acyl-carrierprotein- + Acetyl-ACP -> CO2 + Acetoacetyl-ACP + ACP  (cytosol)
   Genes: HFBJIN_05810 or HFBJIN_05830 or HFBJIN_10905 or HFBJIN_20365

Genes: HFBJIN_10850, HFBJIN_10905, HFBJIN_05840, HFBJIN_12485, HFBJIN_17465, HFBJIN_19930, HFBJIN_05810, HFBJIN_05830, HFBJIN_20365

Subsystem: (5Z)-dodecenoate biosynthesis II